A KEGG organism pathway
Organism: Buchnera aphidicola 5A (Acyrthosiphon pisum) (Prokaryotes > Bacteria > Enterobacteria > Buchnera)
The steps and any description are KEGG's general ones. This genome's genes are matched to them by orthology.

[Genes]
- BUAP5A_239: 16S ribosomal RNA [K01977]
- rplA (BUAP5A_036): large subunit ribosomal protein L1 [K02863]
- rplJ (BUAP5A_035): large subunit ribosomal protein L10 [K02864]
- rplK (BUAP5A_037): large subunit ribosomal protein L11 [K02867]
- rplM (BUAP5A_384): large subunit ribosomal protein L13 [K02871]
- rplN (BUAP5A_507): large subunit ribosomal protein L14 [K02874]
- rplO (BUAP5A_498): large subunit ribosomal protein L15 [K02876]
- rplP (BUAP5A_510): large subunit ribosomal protein L16 [K02878]
- rplQ (BUAP5A_491): large subunit ribosomal protein L17 [K02879]
- rplR (BUAP5A_501): large subunit ribosomal protein L18 [K02881]
- rplS (BUAP5A_390): large subunit ribosomal protein L19 [K02884]
- rplB (BUAP5A_514): large subunit ribosomal protein L2 [K02886]
- rplT (BUAP5A_126): large subunit ribosomal protein L20 [K02887]
- rplU (BUAP5A_380): large subunit ribosomal protein L21 [K02888]
- rplV (BUAP5A_512): large subunit ribosomal protein L22 [K02890]
- rplW (BUAP5A_515): large subunit ribosomal protein L23 [K02892]
- rplX (BUAP5A_506): large subunit ribosomal protein L24 [K02895]
- rplY (BUAP5A_136): large subunit ribosomal protein L25 [K02897]
- rpmA (BUAP5A_381): large subunit ribosomal protein L27 [K02899]
- rpmB (BUAP5A_085): large subunit ribosomal protein L28 [K02902]
- rpmC (BUAP5A_509): large subunit ribosomal protein L29 [K02904]
- rplC (BUAP5A_517): large subunit ribosomal protein L3 [K02906]
- rpmD (BUAP5A_499): large subunit ribosomal protein L30 [K02907]
- rpmE (BUAP5A_570): large subunit ribosomal protein L31 [K02909]
- rpmF (BUAP5A_343): large subunit ribosomal protein L32 [K02911]
- rpmG (BUAP5A_084): large subunit ribosomal protein L33 [K02913]
- rpmH (BUAP5A_013): large subunit ribosomal protein L34 [K02914]
- rpmI (BUAP5A_125): large subunit ribosomal protein L35 [K02916]
- rpmJ (BUAP5A_496): large subunit ribosomal protein L36 [K02919]
- rplD (BUAP5A_516): large subunit ribosomal protein L4 [K02926]
- rplE (BUAP5A_505): large subunit ribosomal protein L5 [K02931]
- rplF (BUAP5A_502): large subunit ribosomal protein L6 [K02933]
- rplL (BUAP5A_034): large subunit ribosomal protein L7/L12 [K02935]
- rplI (BUAP5A_555): large subunit ribosomal protein L9 [K02939]
- rpsA (BUAP5A_303): small subunit ribosomal protein S1 [K02945]
- rpsJ (BUAP5A_518): small subunit ribosomal protein S10 [K02946]
- rpsK (BUAP5A_494): small subunit ribosomal protein S11 [K02948]
- rpsL (BUAP5A_522): small subunit ribosomal protein S12 [K02950]
- rpsM (BUAP5A_495): small subunit ribosomal protein S13 [K02952]
- rpsN (BUAP5A_504): small subunit ribosomal protein S14 [K02954]
- rpsO (BUAP5A_367): small subunit ribosomal protein S15 [K02956]
- rpsP (BUAP5A_387): small subunit ribosomal protein S16 [K02959]
- rpsQ (BUAP5A_508): small subunit ribosomal protein S17 [K02961]
- rpsR (BUAP5A_556): small subunit ribosomal protein S18 [K02963]
- rpsS (BUAP5A_513): small subunit ribosomal protein S19 [K02965]
- rpsB (BUAP5A_226): small subunit ribosomal protein S2 [K02967]
- rpsT (BUAP5A_149): small subunit ribosomal protein S20 [K02968]
- rpsU (BUAP5A_056): small subunit ribosomal protein S21 [K02970]
- rpsC (BUAP5A_511): small subunit ribosomal protein S3 [K02982]
- rpsD (BUAP5A_493): small subunit ribosomal protein S4 [K02986]
- rpsE (BUAP5A_500): small subunit ribosomal protein S5 [K02988]
- rpsF (BUAP5A_557): small subunit ribosomal protein S6 [K02990]
- rpsG (BUAP5A_521): small subunit ribosomal protein S7 [K02992]
- rpsH (BUAP5A_503): small subunit ribosomal protein S8 [K02994]
- rpsI (BUAP5A_383): small subunit ribosomal protein S9 [K02996]

Name of this pathway: Ribosome - Buchnera aphidicola 5A (Acyrthosiphon pisum)
KEGG pathway bap03010
Class: Genetic Information Processing > Translation
